I48 (AGStecher/OMM12-Resource): lipid IVA biosynthesis (H. pylori)
Organism: Bacteroides caecimuris
6 reactions and 6 genes.

- UDP-N-acetylglucosamine + HMA -> UDP-3-O-(beta-hydroxymyristoyl)-N-acetylglucosamine + ACP in the cytosol. (R)-3-Hydroxytetradecanoly-[acyl-carrier-protein]:UDP-N-acetyl-glucosamine 3-O-(3-hydroxytetradecanoyl)transferase (EC 2.3.1.129), encoded by QQR18572_1.
- H2O + UDP-3-O-(beta-hydroxymyristoyl)-N-acetylglucosamine <-> Acetate + UDP-3-O-(beta-hydroxymyristoyl)-D-glucosamine in the cytosol. UDP-3-O-[(3R)-3-hydroxymyristoyl]-N-acetylglucosamine amidohydrolase (EC 3.5.1.108), encoded by QQR18571_1.
- UDP-3-O-(beta-hydroxymyristoyl)-D-glucosamine + HMA -> H+ + UDP-2,3-bis(3-hydroxytetradecanoyl)glucosamine + ACP in the cytosol. (3R)-3-hydroxymyristoyl-[acyl-carrier protein]:UDP-3-O-[(3R)-3-hydroxymyristoyl]-alpha-D-glucosamine N-acetyltransferase (EC 2.3.1.191), encoded by QQR18570_1.
- H2O + UDP-2,3-bis(3-hydroxytetradecanoyl)glucosamine -> 2 H+ + UMP + Lipid X in the cytosol. UDP-2,3-bis[(3R)-3-hydroxymyristoyl]-alpha-D-glucosamine 2,3-bis[(3R)-3-hydroxymyristoyl]-beta-D-glucosaminyl 1-phosphate phosphohydrolase (EC 3.6.1.54), encoded by QQR18901_1.
- UDP-2,3-bis(3-hydroxytetradecanoyl)glucosamine + Lipid X <-> UDP + Lipid A disaccharide in the cytosol. UDP-2,3-bis(3-hydroxytetradecanoyl)glucosamine:2,3-bis-(3-hydroxytetradecanoyl)-alpha-D-glucosaminyl-1-phosphate 2,3-bis(3-hydroxytetradecanoyl)-glucosaminyltransferase (EC 2.4.1.182), encoded by QQR18679_1.
- ATP + Lipid A disaccharide -> H+ + ADP + Lipid IV(A) in the cytosol. ATP:2,3,2',3'-tetrakis(3-hydroxytetradecanoyl)-D-glucosaminyl-beta-D-1,6-glucosaminyl-alpha-phosphate 4-O'-phosphotransferase (EC 2.7.1.130), encoded by QQR16402_1.